Fructose and mannose metabolism in Campylobacter rectus
Subsystem of 203.100 (emmamglass/PATHGENN), a genome-scale metabolic model of Campylobacter rectus. It holds 9 reactions and 10 genes.
The model file names no subsystems; reactions are grouped by the subsystem or pathway that their identifiers have in BiGG, VMH, KEGG or MetaCyc, so a group may be only a fragment of its pathway.
The model names genes by KEGG entries, such as crx:CRECT_0851. These are probably homologs, not this organism's own genes.

- D-Mannose1-phosphate ⇌ D-mannose-6-phosphate in the cytosol. D-Mannose 6-phosphate 1,6-phosphomutase (EC 5.4.2.8), encoded by crx:CRECT_0851.
- D-Allose 6-phosphate ⇌ Allulose 6-phosphate in the cytosol. D-Allose-6-Phosphate Aldose-Ketose-Isomerase (EC 5.3.1.-), encoded by crx:CRECT_1550 or pcay:FRD00_24375.
- GTP + D-Mannose1-phosphate → PPi + GDP-mannose in the cytosol. Mannose-1-Phosphate Guanylyltransferase (EC 2.7.7.13), encoded by bfx:BC359_15440 or crx:CRECT_0852.
- GDP-mannose → GDP-4-dehydro-D-rhamnose + H2O in the cytosol. GDP-D-mannose 4,6-dehydratase (EC 4.2.1.47), encoded by crx:CRECT_0859.
- GDP-6-deoxy-D-talose + NADP ⇌ NADPH + H+ + GDP-4-dehydro-D-rhamnose in the cytosol. GDP-6-deoxy-D-talose:NADP+ 4-oxidoreductase (EC 1.1.1.135), encoded by crx:CRECT_0860.
- GDP-6-deoxy-D-talose + NAD ⇌ NADH + H+ + GDP-4-dehydro-D-rhamnose in the cytosol. GDP-6-deoxy-D-talose:NAD+ 4-oxidoreductase (EC 1.1.1.135), encoded by crx:CRECT_0860.
- D-Fructose + Protein N-pros-phosphohistidine ⇌ D-fructose-1-phosphate + Protein histidine in the cytosol. Protein-N(pai)-phosphohistidine:sugar N(pai)-phosphotransferase (EC 2.7.1.69), encoded by crx:CRECT_1700.
- D-fructose-1-phosphate ⇌ Glycerone-phosphate + D-Glyceraldehyde in the cytosol. D-Fructose 1-phosphate D-glyceraldehyde-3-phosphate-lyase (EC 4.1.2.13), encoded by crx:CRECT_0938.
- L-Fuculose1-phosphate ⇌ L-Lactaldehyde + Glycerone-phosphate in the cytosol. L-Fuculose-1-Phosphate Lactaldehyde-Lyase (EC 4.1.2.17), encoded by crx:CRECT_0990.